SRR9220211.asm1 (Gibbons-Lab/2021_microbiome_course_data): Cofactor and Prosthetic Group Biosynthesis
Organism: an organism or community that the file does not name
102 reactions and 77 genes.
The model file names no subsystems; reactions are grouped by the subsystem or pathway that their identifiers have in BiGG, VMH, KEGG or MetaCyc, so a group may be only a fragment of its pathway.

1. P-aminobenzoyl-glutamate hydrolase
   4-aminobenzoyl-glutamate + H2O <=> 4-Aminobenzoate + L-Glutamate  (cytosol)
   Genes: k141_53_44 and k141_95_6

2. Dihydrofolate synthase, EC 6.3.2.12, 6.3.2.17
   ATP + Dihydropteroate + L-Glutamate => ADP + 7,8-Dihydrofolate + H+ + Phosphate  (cytosol)
   Genes: k141_297_2

3. Dihydrofolate reductase, EC 1.5.1.3
   7,8-Dihydrofolate + H+ + NADPH <=> NADP+ + 5,6,7,8-Tetrahydrofolate  (cytosol)
   Genes: k141_207_63 or k141_207_64 or k141_273_15 or k141_441_10

4. Glutamyl-tRNA synthetase, EC 6.1.1.17, 6.1.1.24
   ATP + L-Glutamate + TRNA (Glu) => AMP + L-Glutamyl-tRNA(Glu) + Diphosphate  (cytosol)
   Genes: k141_271_6

5. Glutamyl-tRNA reductase, EC 1.2.1.70
   L-Glutamyl-tRNA(Glu) + H+ + NADPH => L-Glutamate 1-semialdehyde + NADP+ + TRNA (Glu)  (cytosol)

6. Glutamate-1-semialdehyde aminotransferase, EC 5.4.3.8
   L-Glutamate 1-semialdehyde <=> 5-Amino-4-oxopentanoate  (cytosol)

7. Porphobilinogen synthase, EC 4.2.1.24
   2 5-Amino-4-oxopentanoate => 2 H2O + H+ + Porphobilinogen  (cytosol)

8. Hydroxymethylbilane synthase, EC 2.5.1.61, 4.3.1.8
   H2O + 4 Porphobilinogen => Hydroxymethylbilane + 4 Ammonium  (cytosol)

9. Uroporphyrinogen-III synthase, EC 4.2.1.75
   Hydroxymethylbilane => H2O + Uroporphyrinogen III  (cytosol)

10. Uroporphyrinogen decarboxylase (uroporphyrinogen III), EC 4.1.1.37
   4 H+ + Uroporphyrinogen III => 4 CO2 + Coproporphyrinogen III  (cytosol)

11. Coproporphyrinogen oxidase (O2 required), EC 1.3.3.3
   Coproporphyrinogen III + 2 H+ + O2 => 2 CO2 + 2 H2O + Protoporphyrinogen IX  (cytosol)
   Genes: k141_231_11

12. Protoporphyrinogen oxidase (aerobic), EC 1.3.3.4
   1.5 O2 + Protoporphyrinogen IX => 3 H2O + Protoporphyrin  (cytosol)
   Genes: k141_43_41

13. Ferrochelatase, EC 4.99.1.1
   Fe2+ + Protoporphyrin => 2 H+ + Protoheme  (cytosol)

14. Oxygen Independent coproporphyrinogen-III oxidase, EC 1.3.98.3, 1.3.99.22
   2 S-Adenosyl-L-methionine + Coproporphyrinogen III => 2 CO2 + 2 5'-Deoxyadenosine + 2 L-Methionine + Protoporphyrinogen IX  (cytosol)
   Genes: k141_231_11

15. 5'-deoxyadenosine nuclosidase
   5'-Deoxyadenosine + H2O => 5'-deoxyribose + Adenine  (cytosol)
   Genes: k141_97_2

16. GSEALD
   L-Glutamate 1-semialdehyde + H2O + NADP+ => L-Glutamate + 2 H+ + NADPH  (cytosol)

17. Pyridoxal 5-phosphate synthase, EC 4.3.3.6
   Glyceraldehyde 3-phosphate + L-Glutamine + D-Ribulose 5-phosphate <=> L-Glutamate + 3 H2O + H+ + Phosphate + Pyridoxal 5'-phosphate  (cytosol)

18. D-alanine transaminase
   D-Alanine + Pyridoxal 5'-phosphate => Pyridoxamine 5'-phosphate + Pyruvate  (cytosol)
   Genes: k141_43_43

19. Hypothetical enyme, EC 3.1.3.74
   H2O + Pyridoxamine 5'-phosphate => Phosphate + Pyridoxamine  (cytosol)
   Genes: k141_237_47

20. Pyridoxamine kinase, EC 2.7.1.35
   ATP + Pyridoxamine => ADP + H+ + Pyridoxamine 5'-phosphate  (cytosol)
   Genes: k141_207_137

21. 1-deoxy-D-xylulose 5-phosphate synthase, EC 2.2.1.7
   Glyceraldehyde 3-phosphate + H+ + Pyruvate => CO2 + 1-deoxy-D-xylulose 5-phosphate  (cytosol)
   Genes: k141_353_69

22. 1-deoxy-D-xylulose reductoisomerase, EC 1.1.1.267
   1-deoxy-D-xylulose 5-phosphate + H+ + NADPH => 2-C-methyl-D-erythritol 4-phosphate + NADP+  (cytosol)

23. Thiazole phosphate synthesis
   ATP + L-Cysteine + 1-deoxy-D-xylulose 5-phosphate + L-Tyrosine => 4-Hydroxy-benzyl alcohol + 4-Methyl-5-(2-phosphoethyl)-thiazole + L-Alanine + AMP + CO2 + H2O + H+ + Diphosphate  (cytosol)
   Genes: k141_43_5 or k141_511_3 or (k141_212_14 and k141_60_14) or (k141_43_5 and k141_60_14)

24. Thiamine-phosphate diphosphorylase, EC 2.5.1.3
   2-Methyl-4-amino-5-hydroxymethylpyrimidine diphosphate + 4-Methyl-5-(2-phosphoethyl)-thiazole + H+ => Diphosphate + Thiamin monophosphate  (cytosol)
   Genes: k141_207_137

25. Alanine transaminase
   L-Alanine + Pyridoxal 5'-phosphate => Pyridoxamine 5'-phosphate + Pyruvate  (cytosol)
   Genes: k141_43_43

26. Pyridoxal 5-phosphate phosphatase, EC 3.1.3.74
   H2O + Pyridoxal 5'-phosphate => Phosphate + Pyridoxal  (cytosol)
   Genes: k141_237_47 or k141_244_3 or k141_382_5 or k141_458_71 or k141_854_72

27. Pyridoxal kinase, EC 2.7.1.35
   ATP + Pyridoxal => ADP + H+ + Pyridoxal 5'-phosphate  (cytosol)
   Genes: k141_207_137

28. 4-Hydroxy-L-threonine kinase, EC 2.7.1
   4-Hydroxy-L-threonine + ATP => ADP + H+ + O-Phospho-4-hydroxy-L-threonine  (cytosol)
   Genes: k141_287_15

29. 4-amino-4-deoxychorismate synthase, EC 2.6.1.85
   Chorismate + L-Glutamine => 4-amino-4-deoxychorismate + L-Glutamate  (cytosol)
   Genes: k141_461_22 or k141_461_23 or k141_856_71 or (k141_461_22 and k141_461_23)

30. 4-aminobenzoate synthase, EC 4.1.3.38
   4-amino-4-deoxychorismate => 4-Aminobenzoate + H+ + Pyruvate  (cytosol)
   Genes: k141_185_1 or k141_461_22

31. 5-amino-6-(5-phosphoribosylamino)uracil reductase, EC 1.1.1.193
   5-Amino-6-(5'-phosphoribosylamino)uracil + H+ + NADPH => 5-Amino-6-(5'-phosphoribitylamino)uracil + NADP+  (cytosol)
   Genes: k141_237_44

32. Pyrimidine phosphatase, EC 3.1.3.-, 3.1.3.104
   5-Amino-6-(5'-phosphoribitylamino)uracil + H2O => 4-(1-D-Ribitylamino)-5-aminouracil + Phosphate  (cytosol)
   Genes: k141_854_72

33. Riboflavin synthase, EC 2.5.1.78, 2.5.1.9
   4-(1-D-Ribitylamino)-5-aminouracil + 3,4-dihydroxy-2-butanone 4-phosphate => 6,7-Dimethyl-8-(1-D-ribityl)lumazine + 2 H2O + Phosphate  (cytosol)

34. Riboflavin synthase, EC 2.5.1.9
   2 6,7-Dimethyl-8-(1-D-ribityl)lumazine => 4-(1-D-Ribitylamino)-5-aminouracil + Riboflavin C17H20N4O6  (cytosol)

35. Flavin reductase, EC 1.5.1.30, 1.5.1.41
   H+ + NADPH + Riboflavin C17H20N4O6 => NADP+ + Reduced riboflavin  (cytosol)
   Genes: k141_216_3

36. Riboflavin kinase, EC 2.7.1.26
   ATP + Riboflavin C17H20N4O6 => ADP + FMN C17H19N4O9P + H+  (cytosol)
   Genes: k141_273_16

37. FMN adenylyltransferase, EC 2.7.7.2
   ATP + FMN C17H19N4O9P + H+ => FAD + Diphosphate  (cytosol)
   Genes: k141_273_16

38. FMN reductase, EC 1.5.1.-, 1.5.1.36, 1.5.1.39, 1.5.1.41, 1.5.1.42
   FMN C17H19N4O9P + H+ + NADH => Reduced FMN + NAD+  (cytosol)
   Genes: k141_461_8

39. Aspartate 1-decarboxylase, EC 4.1.1.11, 4.1.1.15
   L-Aspartate + H+ => Beta-Alanine + CO2  (cytosol)
   Genes: k141_458_30

40. Pantothenate synthase, EC 6.3.2.1
   Beta-Alanine + ATP + (R)-Pantoate => AMP + H+ + (R)-Pantothenate + Diphosphate  (cytosol)
   Genes: k141_207_78

41. Pantothenate kinase, EC 2.7.1.33
   ATP + (R)-Pantothenate => D-4'-Phosphopantothenate + ADP + H+  (cytosol)
   Genes: k141_852_26

42. Phosphopantothenate-cysteine ligase, EC 6.3.2.5
   D-4'-Phosphopantothenate + CTP + L-Cysteine => N-((R)-4-Phosphopantothenoyl)-L-cysteine + CMP + H+ + Diphosphate  (cytosol)
   Genes: k141_382_22

43. Phosphopantothenoylcysteine decarboxylase, EC 4.1.1.36
   N-((R)-4-Phosphopantothenoyl)-L-cysteine + H+ => CO2 + Pantetheine 4'-phosphate  (cytosol)
   Genes: k141_382_22

44. Pantetheine-phosphate adenylyltransferase, EC 2.7.7.3
   ATP + H+ + Pantetheine 4'-phosphate => Dephospho-CoA + Diphosphate  (cytosol)
   Genes: k141_856_38

45. Dephospho-CoA kinase, EC 2.7.1.24
   ATP + Dephospho-CoA => ADP + CoA + H+  (cytosol)
   Genes: k141_582_38

46. L-aspartate oxidase
   L-Aspartate + Ubiquinone-8 => H+ + Iminoaspartate + Ubiquinol-8  (cytosol)
   Genes: k141_237_39

47. Quinolinate synthase, EC 2.5.1.72
   Dihydroxyacetone phosphate + Iminoaspartate => 2 H2O + Phosphate + Quinolinate  (cytosol)
   Genes: k141_237_41

48. Nicotinate-nucleotide diphosphorylase (carboxylating), EC 2.4.2.19
   2 H+ + 5-Phospho-alpha-D-ribose 1-diphosphate + Quinolinate => CO2 + Nicotinate D-ribonucleotide + Diphosphate  (cytosol)
   Genes: k141_237_40

49. L-aspartate oxidase
   L-Aspartate + Menaquinone 8 => H+ + Iminoaspartate + Menaquinol 8  (cytosol)
   Genes: k141_237_39

50. L-aspartate oxidase, EC 1.5.99
   L-Aspartate + Fumarate => H+ + Iminoaspartate + Succinate  (cytosol)
   Genes: k141_237_38 or k141_237_39

51. L-aspartate oxidase, EC 1.4.3.16
   L-Aspartate + O2 => Hydrogen peroxide + H+ + Iminoaspartate  (cytosol)
   Genes: k141_237_39

52. 4-(cytidine 5'-diphospho)-2-C-methyl-D-erythritol kinase, EC 2.7.1.148
   4-(cytidine 5'-diphospho)-2-C-methyl-D-erythritol + ATP => 2-phospho-4-(cytidine 5'-diphospho)-2-C-methyl-D-erythritol + ADP + H+  (cytosol)
   Genes: k141_287_15

53. 2-C-methyl-D-erythritol 2,4-cyclodiphosphate synthase, EC 4.6.1.12
   2-phospho-4-(cytidine 5'-diphospho)-2-C-methyl-D-erythritol => 2-C-methyl-D-erythritol 2,4-cyclodiphosphate + CMP  (cytosol)

54. 3,4-Dihydroxy-2-butanone-4-phosphate synthase, EC 4.1.99.12
   D-Ribulose 5-phosphate => 3,4-dihydroxy-2-butanone 4-phosphate + Formate  (cytosol)

55. 1-hydroxy-2-methyl-2-(E)-butenyl 4-diphosphate reductase (dmpp), EC 1.17.1.2
   1-hydroxy-2-methyl-2-(E)-butenyl 4-diphosphate + H+ + NADH => Dimethylallyl diphosphate + H2O + NAD+  (cytosol)
   Genes: k141_207_77

56. Dimethylallyltranstransferase, EC 2.5.1.1
   Dimethylallyl diphosphate + Isopentenyl diphosphate => Geranyl diphosphate + Diphosphate  (cytosol)
   Genes: k141_405_36 or k141_837_17

57. Geranyltranstransferase, EC 2.5.1.10
   Geranyl diphosphate + Isopentenyl diphosphate => Farnesyl diphosphate + Diphosphate  (cytosol)
   Genes: k141_273_28 or k141_405_36 or k141_837_17

58. Octaprenyl pyrophosphate synthase, EC 2.5.1.90
   Farnesyl diphosphate + 5 Isopentenyl diphosphate => All-trans-Octaprenyl diphosphate + 5 Diphosphate  (cytosol)
   Genes: k141_837_17

59. 1,4-dihydroxy-2-naphthoate octaprenyltransferase, EC 2.5.1.74
   1,4-Dihydroxy-2-naphthoate + H+ + All-trans-Octaprenyl diphosphate => 2-Demethylmenaquinol 8 + CO2 + Diphosphate  (cytosol)
   Genes: k141_458_12

60. Hydroxybenzoate octaprenyltransferase, EC 2.5.1.39
   4-Hydroxybenzoate + All-trans-Octaprenyl diphosphate => 3-Octaprenyl-4-hydroxybenzoate + Diphosphate  (cytosol)

61. Octaprenyl-hydroxybenzoate decarboxylase, EC 4.1.1.98
   3-Octaprenyl-4-hydroxybenzoate + H+ => 2-Octaprenylphenol + CO2  (cytosol)
   Genes: k141_458_12

62. 2-Octaprenylphenol hydroxylase
   2-Octaprenylphenol + 0.5 O2 => 2-Octaprenyl-6-hydroxyphenol  (cytosol)
   Genes: k141_321_54

63. Undecaprenyl diphosphate synthase, EC 2.5.1.31
   Farnesyl diphosphate + 8 Isopentenyl diphosphate + H+ => 8 Diphosphate + Undecaprenyl diphosphate  (cytosol)
   Genes: k141_273_28 or (k141_273_28 and k141_837_17)

64. Isopentenyl-diphosphate D-isomerase, EC 5.3.3.2
   Isopentenyl diphosphate <=> Dimethylallyl diphosphate  (cytosol)
   Genes: k141_104_6

65. Erythrose 4-phosphate dehydrogenase, EC 1.2.1.72
   D-Erythrose 4-phosphate + H2O + NAD+ <=> 4-Phospho-D-erythronate + 2 H+ + NADH  (cytosol)
   Genes: k141_320_13

66. GDP diphosphokinase, EC 2.7.6.5
   ATP + GDP => AMP + H+ + Guanosine 3',5'-bis(diphosphate)  (cytosol)
   Genes: k141_413_28 or k141_854_32

67. Guanosine-3',5'-bis(diphosphate) 3'-diphosphatase, EC 3.1.7.2
   H2O + Guanosine 3',5'-bis(diphosphate) => GDP + Diphosphate  (cytosol)
   Genes: k141_413_28 or k141_854_32

68. Glutathione oxidoreductase, EC 1.8.1.7
   Oxidized glutathione + H+ + NADPH <=> 2 Reduced glutathione + NADP+  (cytosol)
   Genes: k141_207_16 or k141_219_5

69. Glutathione hydralase (periplasmic), EC 3.4.19.13
   Reduced glutathione + H2O => Cys Gly + L-Glutamate  (periplasm)

70. GTP cyclohydrolase I, EC 3.5.4.16
   GTP + H2O => 2-Amino-4-hydroxy-6-(erythro-1,2,3-trihydroxypropyl)dihydropteridine triphosphate + Formate + H+  (cytosol)

71. Dihydroneopterin triphosphate pyrophosphatase, EC 3.6.1.67
   2-Amino-4-hydroxy-6-(erythro-1,2,3-trihydroxypropyl)dihydropteridine triphosphate + H2O => Dihydroneopterin monophosphate + H+ + Diphosphate  (cytosol)
   Genes: k141_207_80 or k141_24_20 or k141_55_1 or k141_97_4

72. Dihydroneopterin monophosphate dephosphorylase, EC 3.6.1.-
   Dihydroneopterin monophosphate + H2O => Dihydroneopterin + Phosphate  (cytosol)
   Genes: k141_207_80 or k141_24_20 or k141_55_1

73. GTP diphosphokinase, EC 2.7.6.5
   ATP + GTP => AMP + Guanosine 3'-diphosphate 5'-triphosphate + H+  (cytosol)
   Genes: k141_413_28 or k141_854_32

74. Guanosine 3'-diphosphate 5'-triphosphate 3'-diphosphatase, EC 3.1.7.2
   Guanosine 3'-diphosphate 5'-triphosphate + H2O => GTP + Diphosphate  (cytosol)
   Genes: k141_413_28

75. Hydroxymethylpyrimidine kinase (ATP), EC 2.7.1.49
   4-Amino-5-hydroxymethyl-2-methylpyrimidine + ATP => 4-Amino-2-methyl-5-phosphomethylpyrimidine + ADP + H+  (cytosol)
   Genes: k141_207_137 or k141_353_3

76. Phosphomethylpyrimidine kinase, EC 2.7.4.7
   4-Amino-2-methyl-5-phosphomethylpyrimidine + ATP => 2-Methyl-4-amino-5-hydroxymethylpyrimidine diphosphate + ADP  (cytosol)
   Genes: k141_207_137 or k141_320_24 or k141_353_3

77. 2-Methyl-4-amino-5-hydroxymethylpyrimidine diphosphatase
   2-Methyl-4-amino-5-hydroxymethylpyrimidine diphosphate + H2O => 4-Amino-2-methyl-5-phosphomethylpyrimidine + H+ + Phosphate  (cytosol)
   Genes: k141_244_3 or k141_458_71 or k141_854_72

78. Isochorismate synthase, EC 5.4.4.2
   Chorismate <=> Isochorismate  (cytosol)

79. Isochorismatase, EC 3.3.2.1
   H2O + Isochorismate => 2,3-Dihydro-2,3-dihydroxybenzoate + Pyruvate  (cytosol)

80. 2,3-dihydro-2,3-dihydroxybenzoate dehydrogenase, EC 1.3.1.28
   2,3-Dihydro-2,3-dihydroxybenzoate + NAD+ <=> 2,3-Dihydroxybenzoate + H+ + NADH  (cytosol)
   Genes: k141_458_53 or k141_555_43

81. 1-hydroxy-2-methyl-2-(E)-butenyl 4-diphosphate reductase (ipdp), EC 1.17.1.2
   1-hydroxy-2-methyl-2-(E)-butenyl 4-diphosphate + H+ + NADH => H2O + Isopentenyl diphosphate + NAD+  (cytosol)
   Genes: k141_207_77

82. Lipoate-ATP adenylate transferase, EC 2.7.7.63, 6.3.1.20
   ATP + Lipoate + H+ => Lipoyl-AMP + Diphosphate  (cytosol)
   Genes: k141_207_55

83. Lipoyl-adenylate protein ligase
   Lipoyl-AMP => AMP + Lipoate (protein bound)  (cytosol)
   Genes: k141_207_55 or k141_405_12

84. L threonine kinase, EC 2.7.1.177
   ATP + L-Threonine => ADP + H+ + L-Threonine O-3-phosphate  (cytosol)
   Genes: k141_287_35

85. L threonine phosphate decarboxylase, EC 4.1.1.81
   H+ + L-Threonine O-3-phosphate => D-1-Aminopropan-2-ol O-phosphate + CO2  (cytosol)
   Genes: k141_43_50

86. 3-methyl-2-oxobutanoate hydroxymethyltransferase, EC 2.1.2.11
   3-Methyl-2-oxobutanoate + H2O + 5,10-Methylenetetrahydrofolate => 2-Dehydropantoate + 5,6,7,8-Tetrahydrofolate  (cytosol)

87. 2-dehydropantoate 2-reductase, EC 1.1.1.169
   2-Dehydropantoate + H+ + NADPH => NADP+ + (R)-Pantoate  (cytosol)
   Genes: k141_533_2

88. NAD diphosphatase, EC 3.6.1.22, 3.6.1.9
   H2O + NAD+ => AMP + 2 H+ + NMN  (cytosol)
   Genes: k141_532_20

89. Nicotinamide-nucleotide adenylyltransferase, EC 2.7.7.1, 2.7.7.18
   ATP + H+ + NMN => NAD+ + Diphosphate  (cytosol)
   Genes: k141_555_30

90. NMN nucleosidase, EC 3.2.2.14
   H2O + NMN => H+ + Nicotinamide + Alpha-D-Ribose 5-phosphate  (cytosol)
   Genes: k141_320_4

91. Nicotinamidase, EC 3.5.1.19
   H2O + Nicotinamide => Nicotinate + Ammonium  (cytosol)
   Genes: k141_854_29 or k141_97_1

92. Nicotinic acid mononucleotide pyrophosphorylase, EC 6.3.4.21
   ATP + H2O + Nicotinate + 5-Phospho-alpha-D-ribose 1-diphosphate => ADP + Nicotinate D-ribonucleotide + Phosphate + Diphosphate  (cytosol)
   Genes: k141_55_9

93. NAD kinase, EC 2.7.1.23
   ATP + NAD+ => ADP + H+ + NADP+  (cytosol)
   Genes: k141_854_33

94. NAD nucleosidase, EC 3.2.2.5, 3.2.2.6, 3.5.1.-
   H2O + NAD+ => ADPribose + H+ + Nicotinamide  (cytosol)

95. NAD synthase (nh3), EC 6.3.1.5, 6.3.5.1
   ATP + Deamino-NAD+ + Ammonium => AMP + H+ + NAD+ + Diphosphate  (cytosol)
   Genes: k141_55_10

96. PNCDC, EC 4.1.1.30
   H+ + N-Pantothenoylcysteine => CO2 + Pantetheine  (cytosol)
   Genes: k141_852_26

97. O-succinylbenzoate-CoA synthase, EC 4.2.1.113
   2-Succinyl-6-hydroxy-2,4-cyclohexadiene-1-carboxylate => H2O + O-Succinylbenzoate  (cytosol)

98. O-succinylbenzoate-CoA ligase, EC 6.2.1.26
   ATP + CoA + O-Succinylbenzoate => AMP + Diphosphate + O-Succinylbenzoyl-CoA  (cytosol)
   Genes: k141_405_5

99. Naphthoate synthase, EC 4.1.3.36
   O-Succinylbenzoyl-CoA => CoA + 1,4-Dihydroxy-2-naphthoate  (cytosol)

100. Thiamin pyrophosphatase, EC 3.6.1.-, 3.6.1.15
   H2O + Thiamine diphosphate => H+ + Phosphate + Thiamin monophosphate  (cytosol)
   Genes: k141_237_47 or k141_481_12

101. Pyridoxine 5-phosphate phosphatase, EC 3.1.3.74
   H2O + Pyridoxine 5'-phosphate => Phosphate + Pyridoxine  (cytosol)
   Genes: k141_237_47 or k141_382_5

102. Pyridoxine kinase, EC 2.7.1.35
   ATP + Pyridoxine => ADP + H+ + Pyridoxine 5'-phosphate  (cytosol)
   Genes: k141_207_137